Phenylalanine metabolism in Gemella sanguinis (metagenomic species pangenome msp_0974c)
Subsystem of Gut microbiome atlas model msp_0974c, a genome-scale metabolic model of Gemella sanguinis (metagenomic species pangenome msp_0974c). It holds 8 reactions.
The model file names no subsystems; reactions are grouped by the subsystem or pathway that their identifiers have in BiGG, VMH, KEGG or MetaCyc, so a group may be only a fragment of its pathway.

1. acetaldehyde:NAD+ oxidoreductase (CoA-acetylating) (rxn00171), EC 1.2.1.10
   NAD + CoA + Acetaldehyde => NADH + Acetyl-CoA + H+  (cytosol)

2. L-Phenylalanine:2-oxoglutarate aminotransferase (rxn00493), EC 2.6.1.1, 2.6.1.1, 2.6.1.9, 2.6.1.5, 2.6.1.57, 2.6.1.58, 2.6.1.9
   2-Oxoglutarate + L-Phenylalanine <=> L-Glutamate + Phenylpyruvate  (cytosol)

3. N-Benzoylglycine amidohydrolase (rxn01037), EC 3.5.1.32
   H2O + Hippurate <=> Glycine + Benzoate  (cytosol)

4. S-Adenosyl-L-methionine:caffeoyl-CoA 3-O-methyltransferase (rxn01426), EC 2.1.1.104
   S-Adenosyl-L-methionine + Caffeoyl-CoA => S-Adenosyl-homocysteine + H+ + Feruloyl-CoA  (cytosol)

5. 2-phenylacetamide amidohydrolase (rxn01843), EC 3.5.1.4
   H2O + H+ + 2-Phenylacetamide <=> NH3 + PACT  (cytosol)

6. Phenylacetate:CoA ligase (rxn01842), EC 6.2.1.30
   ATP + CoA + PACT => PPi + AMP + Phenylacetyl-CoA  (cytosol)

7. 3-phenylpropanoate,NADH:oxygen oxidoreductase (2,3-hydroxylating) (rxn04597), EC 1.14.12.19, 1.14.12.-
   NADH + O2 + H+ + Phenylpropanoate => NAD + cis-3-(3-carboxyethyl)-3,5-cyclohexadiene-1,2-diol  (cytosol)

8. trans-Cinnamate,NADH:oxygen oxidoreductase (2,3-hydroxylating) (rxn04598), EC 1.14.12.19, 1.14.12.-
   NADH + O2 + H+ + (E)-Cinnamate => NAD + cis-3-(3-Carboxyethenyl)-3,5-cyclohexadiene-1,2-diol  (cytosol)